# Glycolysis / Gluconeogenesis - Escherichia coli O104:H4 2009EL-2050 (EAEC)
KEGG pathway esm00010
Organism: Escherichia coli O104:H4 2009EL-2050 (EAEC) (Prokaryotes > Bacteria > Enterobacteria > Escherichia)
Derived from the reference map by orthology, which does not show that the pathway is active here.
Class: Metabolism > Carbohydrate metabolism

Glycolysis (Embden-Meyerhof pathway), glucose => pyruvate (module M00001, complete in this genome):
1. alpha-D-Glucose => alpha-D-Glucose 6-phosphate. ATP + alpha-D-Glucose <=> ADP + alpha-D-Glucose 6-phosphate (R01786, EC 2.7.1.2). Catalysed by glucokinase: glk (O3M_07480).
2. alpha-D-Glucose 6-phosphate <=> D-Fructose 6-phosphate (R13199, EC 5.3.1.9). Catalysed by glucose-6-phosphate isomerase: pgi (O3M_23660).
3. D-Fructose 6-phosphate => D-Fructose 1,6-bisphosphate. ATP + D-Fructose 6-phosphate <=> ADP + D-Fructose 1,6-bisphosphate (R00756, EC 2.7.1.11). Catalysed by 6-phosphofructokinase 1: O3M_24205; 6-phosphofructokinase 2: O3M_11335.
4. D-Fructose 1,6-bisphosphate <=> Glycerone phosphate + D-Glyceraldehyde 3-phosphate (R01068, EC 4.1.2.13). Catalysed by fructose-bisphosphate aldolase, class II: O3M_04890; fructose-bisphosphate aldolase, class I: O3M_08925.
5. Glycerone phosphate <=> D-Glyceraldehyde 3-phosphate. D-Glyceraldehyde 3-phosphate <=> Glycerone phosphate (R01015, EC 5.3.1.1). Catalysed by triosephosphate isomerase (TIM): tpiA (O3M_24190).
6. D-Glyceraldehyde 3-phosphate <=> 3-Phospho-D-glyceroyl phosphate. D-Glyceraldehyde 3-phosphate + Orthophosphate + NAD+ <=> 3-Phospho-D-glyceroyl phosphate + NADH + H+ (R01061, EC 1.2.1.12). Catalysed by glyceraldehyde 3-phosphate dehydrogenase (phosphorylating): gapA (O3M_11035), O3M_13380.
7. 3-Phospho-D-glyceroyl phosphate <=> 3-Phospho-D-glycerate. ATP + 3-Phospho-D-glycerate <=> ADP + 3-Phospho-D-glyceroyl phosphate (R01512, EC 2.7.2.3). Catalysed by phosphoglycerate kinase: pgk (O3M_04885).
8. 3-Phospho-D-glycerate <=> 2-Phospho-D-glycerate. 2-Phospho-D-glycerate <=> 3-Phospho-D-glycerate (R01518, EC 5.4.2.11, 5.4.2.12). Catalysed by 2,3-bisphosphoglycerate-dependent phosphoglycerate mutase: gpmA (O3M_17875); 2,3-bisphosphoglycerate-independent phosphoglycerate mutase: O3M_00795; 2,3-bisphosphoglycerate-dependent phosphoglycerate mutase: O3M_21470.
9. 2-Phospho-D-glycerate <=> Phosphoenolpyruvate. 2-Phospho-D-glycerate <=> Phosphoenolpyruvate + H2O (R00658, EC 4.2.1.11). Catalysed by enolase 1/2/3: eno (O3M_05660).
10. Phosphoenolpyruvate => Pyruvate. ATP + Pyruvate <=> ADP + Phosphoenolpyruvate (R00200, EC 2.7.1.40). Catalysed by pyruvate kinase: O3M_10635, O3M_11820.

Gluconeogenesis, oxaloacetate => fructose-6P (module M00003, complete in this genome):
1. Oxaloacetate => Phosphoenolpyruvate. ATP + Oxaloacetate <=> ADP + Phosphoenolpyruvate + CO2 (R00341, EC 4.1.1.49). Catalysed by phosphoenolpyruvate carboxykinase (ATP): O3M_02100.
2. Phosphoenolpyruvate <=> 2-Phospho-D-glycerate. Reaction R00658 (eno), as in step 9 of module M00001.
3. 2-Phospho-D-glycerate <=> 3-Phospho-D-glycerate. Reaction R01518 (gpmA, O3M_00795, O3M_21470), as in step 8 of module M00001.
4. 3-Phospho-D-glycerate <=> 3-Phospho-D-glyceroyl phosphate. Reaction R01512 (pgk), as in step 7 of module M00001.
5. 3-Phospho-D-glyceroyl phosphate <=> D-Glyceraldehyde 3-phosphate. Reaction R01061 (gapA, O3M_13380), as in step 6 of module M00001.
6. D-Glyceraldehyde 3-phosphate <=> Glycerone phosphate. Reaction R01015 (tpiA), as in step 5 of module M00001.
7. Glycerone phosphate + D-Glyceraldehyde 3-phosphate <=> D-Fructose 1,6-bisphosphate. Reaction R01068 (O3M_04890, O3M_08925), as in step 4 of module M00001.
8. D-Fructose 1,6-bisphosphate => D-Fructose 6-phosphate. D-Fructose 1,6-bisphosphate + H2O <=> D-Fructose 6-phosphate + Orthophosphate (R00762, EC 3.1.3.11). Catalysed by fructose-1,6-bisphosphatase II: O3M_04840, glpX (O3M_24160); fructose-1,6-bisphosphatase I: O3M_22385.

Pyruvate oxidation, pyruvate => acetyl-CoA (module M00307, complete in this genome):
1. Pyruvate + Thiamin diphosphate => 2-(alpha-Hydroxyethyl)thiamine diphosphate. Pyruvate + Thiamin diphosphate <=> 2-(alpha-Hydroxyethyl)thiamine diphosphate + CO2 (R00014, EC 1.2.4.1). Catalysed by pyruvate dehydrogenase E1 component: aceE (O3M_20895).
2. 2-(alpha-Hydroxyethyl)thiamine diphosphate + Enzyme N6-(lipoyl)lysine <=> [Dihydrolipoyllysine-residue acetyltransferase] S-acetyldihydrolipoyllysine + Thiamin diphosphate (R03270, EC 1.2.4.1). Catalysed by pyruvate dehydrogenase E1 component: aceE.
3. [Dihydrolipoyllysine-residue acetyltransferase] S-acetyldihydrolipoyllysine <=> Acetyl-CoA + Enzyme N6-(dihydrolipoyl)lysine. Acetyl-CoA + Enzyme N6-(dihydrolipoyl)lysine <=> CoA + [Dihydrolipoyllysine-residue acetyltransferase] S-acetyldihydrolipoyllysine (R02569, EC 2.3.1.12). Catalysed by pyruvate dehydrogenase E2 component (dihydrolipoyllysine-residue acetyltransferase): aceF (O3M_20890).
Alternative to steps 1-3: Pyruvate => Acetyl-CoA. Pyruvate + CoA + NAD+ <=> Acetyl-CoA + CO2 + NADH + H+ (R00209, EC 1.2.1.104). Catalysed by pyruvate dehydrogenase E1 component: aceE; dihydrolipoyl dehydrogenase: O3M_20885; pyruvate dehydrogenase E2 component (dihydrolipoyllysine-residue acetyltransferase): aceF. Alternatively: 2 Reduced ferredoxin + Acetyl-CoA + CO2 + 2 H+ <=> 2 Oxidized ferredoxin + Pyruvate + CoA (R01196, EC 1.2.7.1). Catalysed by pyruvate-ferredoxin/flavodoxin oxidoreductase: O3M_13560. Alternatively: Pyruvate + CoA + Oxidized flavodoxin <=> Acetyl-CoA + CO2 + Reduced flavodoxin (R10866, EC 1.2.8.1). Catalysed by pyruvate-ferredoxin/flavodoxin oxidoreductase: O3M_13560.
4. Enzyme N6-(dihydrolipoyl)lysine <=> Enzyme N6-(lipoyl)lysine. Enzyme N6-(dihydrolipoyl)lysine + NAD+ <=> Enzyme N6-(lipoyl)lysine + NADH + H+ (R07618, EC 1.8.1.4). Catalysed by dihydrolipoyl dehydrogenase: O3M_20885.

Further reactions:
alpha-D-Glucose <=> beta-D-Glucose (R01602, EC 5.1.3.3). Catalysed by aldose 1-epimerase: galM (O3M_17870), O3M_24390.
beta-D-Glucose => beta-D-Glucose 6-phosphate. ATP + beta-D-Glucose <=> ADP + beta-D-Glucose 6-phosphate (R01600, EC 2.7.1.2). Catalysed by glucokinase: glk.
alpha-D-Glucose 6-phosphate <=> beta-D-Glucose 6-phosphate (R02739, EC 5.1.3.15, 5.3.1.9). Catalysed by glucose-6-phosphate 1-epimerase: O3M_11030; glucose-6-phosphate isomerase: pgi.
alpha-D-Glucose 6-phosphate <=> beta-D-Fructose 6-phosphate (R02740, EC 5.3.1.9). Catalysed by glucose-6-phosphate isomerase: pgi.
Pyruvate <=> Phosphoenolpyruvate. ATP + Pyruvate + H2O <=> AMP + Phosphoenolpyruvate + Orthophosphate (R00199, EC 2.7.9.2). Catalysed by pyruvate, water dikinase: O3M_11685.
Acetate => Acetyl-CoA. ATP + Acetate + CoA <=> AMP + Diphosphate + Acetyl-CoA (R00235, EC 6.2.1.1). Catalysed by acetyl-CoA synthetase: O3M_23425.
Acetaldehyde <=> Acetate. Acetaldehyde + NADP+ + H2O <=> Acetate + NADPH + H+ (R00711, EC 1.2.1.-). Catalysed by aldehyde dehydrogenase: O3M_00935.
Ethanol <=> Acetaldehyde. Ethanol + NADP+ <=> Acetaldehyde + NADPH + H+ (R00746, EC 1.1.1.2). Catalysed by alcohol/geraniol dehydrogenase (NADP+): O3M_22190; alcohol dehydrogenase (NADP+): O3M_19830.
Ethanol <=> Acetaldehyde. Ethanol + NAD+ <=> Acetaldehyde + NADH + H+ (R00754, EC 1.1.1.1). Catalysed by S-(hydroxymethyl)glutathione dehydrogenase / alcohol dehydrogenase: O3M_19680; alcohol dehydrogenase: O3M_07230; acetaldehyde dehydrogenase / alcohol dehydrogenase: O3M_14420; alcohol dehydrogenase, propanol-preferring: O3M_13070; alcohol dehydrogenase: O3M_00930.
D-Glucose 1-phosphate => alpha-D-Glucose. D-Glucose 1-phosphate + H2O <=> alpha-D-Glucose + Orthophosphate (R00947, EC 3.1.3.10). Catalysed by glucose-1-phosphatase: O3M_16310; glucose-1-phosphatase: O3M_24385.
D-Glucose 1-phosphate <=> alpha-D-Glucose 6-phosphate (R00959, EC 5.4.2.2). Catalysed by phosphoglucomutase: O3M_18175.
D-Glucose => alpha-D-Glucose 6-phosphate. Protein N(pi)-phospho-L-histidine + D-Glucose <=> Protein histidine + alpha-D-Glucose 6-phosphate (R02738, EC 2.7.1.199). Catalysed by sugar PTS system EIIA component: O3M_07365; glucose PTS system EIICB or EIICBA component: O3M_15030; maltose/glucose PTS system EIICB component: O3M_12095, O3M_22115.
Salicin => Salicin 6-phosphate. Protein N(pi)-phospho-L-histidine + Salicin <=> Protein histidine + Salicin 6-phosphate (R04394, EC 2.7.1.-). Catalysed by beta-glucoside (arbutin/salicin/cellobiose) PTS system EIICB component: O3M_06045; sugar PTS system EIIA component: O3M_07365.
Salicin 6-phosphate => beta-D-Glucose 6-phosphate. Salicin 6-phosphate + H2O <=> Salicyl alcohol + beta-D-Glucose 6-phosphate (R05134, EC 3.2.1.86). Catalysed by 6-phospho-beta-glucosidase: O3M_11275; 6-phospho-beta-glucosidase: O3M_05005, O3M_06040, celA (O3M_12770), O3M_25160.
Arbutin => Arbutin 6-phosphate. Protein N(pi)-phospho-L-histidine + Arbutin <=> Protein histidine + Arbutin 6-phosphate (R05132, EC 2.7.1.-). Catalysed by beta-glucoside (arbutin/salicin/cellobiose) PTS system EIICB component: O3M_06045; sugar PTS system EIIA component: O3M_07365.
Arbutin 6-phosphate => beta-D-Glucose 6-phosphate. Arbutin 6-phosphate + H2O <=> Hydroquinone + beta-D-Glucose 6-phosphate (R05133, EC 3.2.1.86). Catalysed by 6-phospho-beta-glucosidase: O3M_11275; 6-phospho-beta-glucosidase: O3M_05005, O3M_06040, celA, O3M_25160.

Modules complete in this genome:
Glycolysis, core module involving three-carbon compounds (M00002)
Gluconeogenesis, oxaloacetate => fructose-6P (M00003)
Glycolysis (Embden-Meyerhof pathway), glucose => pyruvate (M00001)
Pyruvate oxidation, pyruvate => acetyl-CoA (M00307)
